L-tryptophan biosynthesis in an organism or community that the file does not name
Subsystem of filtered-Reactions.tbl (DriesClose/Validation-PaRMMoSaHN), a genome-scale metabolic model of an organism or community that the file does not name. It holds 7 reactions and 7 genes.

- NH3 + Chorismate -> H2O + H+ + Pyruvate + Anthranilate in the cytosol. chorismate pyruvate-lyase (amino-accepting; anthranilate-forming) (EC 4.1.3.27), encoded by BCPNCO_16130 and BCPNCO_16135.
- PRPP + Anthranilate -> PPi + H+ + N-5-phosphoribosyl-anthranilate in the cytosol. N-(5-Phospho-D-ribosyl)anthranilate:pyrophosphate phosphoribosyl-transferase (EC 2.4.2.18), encoded by BCPNCO_16125.
- N-5-phosphoribosyl-anthranilate <-> 1-(2-carboxyphenylamino)-1-deoxyribulose 5-phosphate in the cytosol. N-(5-Phospho-beta-D-ribosyl)anthranilate ketol-isomerase (EC 5.3.1.24), encoded by BCPNCO_16115.
- H+ + 1-(2-carboxyphenylamino)-1-deoxyribulose 5-phosphate -> H2O + CO2 + Indoleglycerol phosphate in the cytosol. 1-(2-Carboxyphenylamino)-1-deoxy-D-ribulose-5-phosphate carboxy-lyase(cyclizing) (EC 4.1.1.48), encoded by BCPNCO_16120.
- Indoleglycerol phosphate <-> indol + Glyceraldehyde3-phosphate in the cytosol. (1S,2R)-1-C-(indol-3-yl)glycerol 3-phosphate D-glyceraldehyde-3-phosphate-lyase (EC 4.2.1.20), encoded by BCPNCO_16105 and BCPNCO_16110.
- L-Serine + indol -> H2O + L-Tryptophan in the cytosol. L-serine hydro-lyase (adding indole; L-tryptophan-forming) (EC 4.2.1.20), encoded by BCPNCO_16105 and BCPNCO_16110.
- L-Glutamine + Chorismate -> H+ + Pyruvate + L-Glutamate + Anthranilate in the cytosol. Chorismate pyruvate-lyase (amino-accepting) (EC 4.1.3.27), encoded by BCPNCO_16130 and BCPNCO_16135.